One subsystem of E. coli iJR904 (bioasp/meneco-pp), a genome-scale metabolic model of an organism or community that the file does not name: 7 reactions.
The model file names no subsystems; reactions are grouped by the subsystem or pathway that their identifiers have in BiGG, VMH, KEGG or MetaCyc, so a group may be only a fragment of its pathway.

1. Malate synthase, EC 2.3.3.9
   Acetyl-CoA + Glyoxylate + H2O -> H+ + mal-L + Coenzyme A  (cytosol)

2. Malic enzyme (NAD), EC 1.1.1.38, 1.1.1.39
   mal-L + Nicotinamide adenine dinucleotide -> Pyruvate + CO2 + Nicotinamide adenine dinucleotide - reduced  (cytosol)

3. Malic enzyme (NADP), EC 1.1.1.40
   mal-L + Nicotinamide adenine dinucleotide phosphate -> Pyruvate + CO2 + Nicotinamide adenine dinucleotide phosphate - reduced  (cytosol)

4. Inorganic diphosphatase, EC 3.6.1.1
   H2O + Diphosphate -> H+ + 2 Phosphate  (cytosol)

5. Inorganic triphosphatase, EC 3.6.1.25
   H2O + Inorganic triphosphate -> H+ + Diphosphate + Phosphate  (cytosol)

6. Phosphoenolpyruvate carboxylase, EC 4.1.1.31
   CO2 + H2O + Phosphoenolpyruvate -> H+ + Phosphate + Oxaloacetate  (cytosol)

7. Phosphoenolpyruvate carboxykinase, EC 4.1.1.49
   ATP C10H12N5O13P3 + Oxaloacetate -> CO2 + ADP C10H12N5O10P2 + Phosphoenolpyruvate  (cytosol)

Subsystem: Anaplerotic Reactions